400946.13 (emmamglass/ProbioticsAndWomensHealth): Tyrosine metabolism
Organism: Wohlfahrtiimonas chitiniclastica
11 reactions and 7 genes.
The model file names no subsystems; reactions are grouped by the subsystem or pathway that their identifiers have in BiGG, VMH, KEGG or MetaCyc, so a group may be only a fragment of its pathway.
Identifiers like glj:GKIL_0849 are KEGG genes, often of other species, which seem to stand in for this genome's matching genes.

1. L Tyrosine Carboxy Lyase Tyramine Forming, EC 4.1.1.25, 4.1.1.28
   L-Tyrosine + H+ → Tyramine + CO2  (cytosol)
   Genes: glj:GKIL_0849

2. Tyramine:oxygen oxidoreductase(deaminating)(flavin-containing), EC 1.4.3.21, 1.4.3.4, 1.4.3.6
   H2O + O2 + Tyramine → 4-Hydroxyphenylacetaldehyde + NH3 + H2O2  (cytosol)
   Genes: pfq:QQ39_15160

3. Adrenaline Oxidase, EC 1.4.3.4
   L-Adrenaline + H2O + O2 → H2O2 + Methanamine + 3,4-Dihydroxymandelaldehyde  (cytosol)
   Genes: pfq:QQ39_15160

4. 3,4-Dihydroxyphenylglycolaldehyde Reductase, EC 1.1.1.1
   3,4-Dihydroxymandelaldehyde + NADH + H+ ⇌ 3,4-Dihydroxyphenylethyleneglycol + NAD  (cytosol)
   Genes: sfg:AV650_23710 or bcg:BCG9842_B1741 or std:SPPN_10495

5. Normetanephrine Oxidase, EC 1.4.3.4
   L-Normetanephrine + H2O + O2 → 3-Methoxy-4-hydroxyphenylglycolaldehyde + NH3 + H2O2  (cytosol)
   Genes: pfq:QQ39_15160

6. 4-(2-Aminoethyl)-1,2-benzenediol:oxygen, EC 1.4.3.21, 1.4.3.4, 1.4.3.6
   Dopamine + H2O + O2 → Protocatechuatealdehyde + NH3 + H2O2  (cytosol)
   Genes: pfq:QQ39_15160

7. Metanephrine Oxidase, EC 1.4.3.4
   L-Metanephrine + H2O + O2 → H2O2 + Methanamine + 3-Methoxy-4-hydroxyphenylglycolaldehyde  (cytosol)
   Genes: pfq:QQ39_15160

8. 3-Methoxytyramine:Oxygen Oxidoreductase (Deaminating) (Copper-Containing), EC 1.4.3.4
   3-Methoxytyramine + H2O + O2 → 3-Methoxy-4-hydroxyphenylacetaldehyde + NH3 + H2O2  (cytosol)
   Genes: pfq:QQ39_15160

9. Noradrenaline Oxidase, EC 1.4.3.4
   Arterenol + H2O + O2 → NH3 + H2O2 + 3,4-Dihydroxymandelaldehyde  (cytosol)
   Genes: pfq:QQ39_15160

10. 3,4-Dihydroxy-L-Phenylalanine:Oxygen 4,5-Oxidoreductase (Recyclizing), EC 1.13.11.-, 1.13.11.29
   L-Dopa + O2 → 4-(L-Alanin-3-yl)-2-hydroxy-cis,cis-muconate 6-semialdehyde + H+  (cytosol)
   Genes: abut:Ami103574_08415

11. 3-Fumarylpyruvate Fumarylhydrolase, EC 3.7.1.-, 3.7.1.20, 3.7.1.5
   3-Fumarylpyruvate + H2O → Pyruvate + H+ + Fumarate  (cytosol)
   Genes: alt:ambt_17925